One subsystem of AGORA2 Enterococcus faecalis 62, a genome-scale metabolic model of Enterococcus faecalis 62, version 2.01: 7 reactions and 6 genes.

1. 4-hydroxy-tetrahydrodipicolinate synthase
   L-Aspartate 4-semialdehyde + Pyruvate <-> 4-hydroxy-tetrahydrodipicolinate + H2O + H+  (cytosol)
   Genes: 936153.3.1574.peg

2. 4-hydroxy-tetrahydrodipicolinate reductase
   4-hydroxy-tetrahydrodipicolinate + H+ + NADH <-> H2O + NAD+ + 2,3,4,5-Tetrahydrodipicolinate  (cytosol)
   Genes: 936153.3.1880.peg

3. L,L-diaminopimelate aminotransferase (irreversible)
   L-glutamate + H2O + H+ + 2,3,4,5-Tetrahydrodipicolinate -> LL-2,6-Diaminoheptanedioate + 2-Oxoglutarate  (cytosol)
   Genes: 936153.3.1528.peg

4. diaminopimelate epimerase, EC 5.1.1.7
   LL-2,6-Diaminoheptanedioate <-> meso-2,6-Diaminoheptanedioate  (cytosol)
   Genes: EF62_RS04090
   MetaNetX MNXR1432

5. Acetyl-L,L-diaminopimelate aminotransferase, EC 2.6.1.-
   2-Oxoglutarate + N6-Acetyl-LL-2,6-diaminoheptanedioate <-> N Acetyl L 2 amino 6 oxopimelate + L-glutamate  (cytosol)
   Genes: 936153.3.1529.peg
   MetaNetX MNXR36038

6. N-acetyl-L,L-diaminopimelate deacetylase irreversible
   H2O + N6-Acetyl-LL-2,6-diaminoheptanedioate -> LL-2,6-Diaminoheptanedioate + Acetate  (cytosol)
   Genes: 936153.3.760_17.peg

7. lysine decarboxylase, EC 4.1.1.18
   H+ + L-lysine -> 1,5-Diaminopentane + CO2  (cytosol)
   MetaNetX MNXR3346

Subsystem: Lysine metabolism